Reactions with no subsystem in Saccharomyces cerevisiae S288C (part 49 of 132)
Subsystem of modelSCE_PH20 (edkerk/pcSecYeastSpecies), a genome-scale metabolic model of Saccharomyces cerevisiae S288C. It holds 21264 reactions and 874 genes.

reaction | equation | compartment | EC | gene rule | PMID
YPR192W_COPII_TransM_ERGL1B_sec_Sec12p_Sar1p_Sec23p_Sec24p_Bet1p_Bos1p_complex: YPR192W_COPII_TransM_ERGL1B_sec_Sec12p_Sar1p_Sec23p_Sec24p_Bet1p_Bos1p_complex Pre budding complex forming for soluble proteins | H2O + GTP + YPR192W -> H+ + phosphate + GDP + YPR192W_COP_coated | endoplasmic reticulum | - | - | -
YPR192W_Mature: YPR192W Mature | YPR192W -> YPR192W_mature | Golgi | - | - | -
r_Q0045_subunit_degradation | 694 H2O + 694 ATP + Q0045_subunit -> 694 H+ + 694 phosphate + 9 L-glutamate + 22 L-methionine + 44 L-alanine + 9 L-glutamine + 694 ADP + 13 L-aspartate + 43 L-glycine + 9 L-arginine + 27 L-asparagine + 43 L-serine + L-cysteine + 16 L-histidine + 49 L-isoleucine + 25 L-proline + 31 L-threonine + 10 L-tryptophan + 24 L-tyrosine + 68 L-leucine + 10 L-lysine + 44 L-phenylalanine + 38 L-valine | cytoplasm | - | - | -
r_Q0080_subunit_degradation | 62 H2O + 62 ATP + Q0080_subunit -> 62 H+ + 62 phosphate + 5 L-methionine + 3 L-glutamine + 62 ADP + L-glycine + 2 L-arginine + L-asparagine + 3 L-serine + 4 L-isoleucine + 3 L-proline + 2 L-threonine + 3 L-tyrosine + 12 L-leucine + L-lysine + 7 L-phenylalanine + 2 L-valine | cytoplasm | - | - | -
r_Q0085_subunit_degradation | 336 H2O + 336 ATP + Q0085_subunit -> 336 H+ + 336 phosphate + 4 L-glutamate + 12 L-methionine + 15 L-alanine + 5 L-glutamine + 336 ADP + 4 L-aspartate + 17 L-glycine + 4 L-arginine + 14 L-asparagine + 18 L-serine + L-cysteine + 4 L-histidine + 34 L-isoleucine + 8 L-proline + 18 L-threonine + 5 L-tryptophan + 11 L-tyrosine + 46 L-leucine + 5 L-lysine + 22 L-phenylalanine + 13 L-valine | cytoplasm | - | - | -
r_Q0105_subunit_degradation | 500 H2O + 500 ATP + Q0105_subunit -> 500 H+ + 500 phosphate + 5 L-glutamate + 18 L-methionine + 22 L-alanine + 6 L-glutamine + 500 ADP + 8 L-aspartate + 25 L-glycine + 11 L-arginine + 20 L-asparagine + 28 L-serine + 4 L-cysteine + 13 L-histidine + 40 L-isoleucine + 19 L-proline + 16 L-threonine + 7 L-tryptophan + 21 L-tyrosine + 43 L-leucine + 7 L-lysine + 36 L-phenylalanine + 37 L-valine | cytoplasm | - | - | -
r_Q0130_subunit_degradation | 98 H2O + 98 ATP + Q0130_subunit -> 98 H+ + 98 phosphate + L-glutamate + 4 L-methionine + 10 L-alanine + L-glutamine + 98 ADP + L-aspartate + 10 L-glycine + L-arginine + 2 L-asparagine + 5 L-serine + L-cysteine + 9 L-isoleucine + 2 L-proline + 3 L-threonine + L-tyrosine + 12 L-leucine + 2 L-lysine + 6 L-phenylalanine + 6 L-valine | cytoplasm | - | - | -
r_Q0250_subunit_degradation | 326 H2O + 326 ATP + Q0250_subunit -> 326 H+ + 326 phosphate + 16 L-glutamate + 9 L-methionine + 15 L-alanine + 9 L-glutamine + 326 ADP + 14 L-aspartate + 12 L-glycine + 5 L-arginine + 8 L-asparagine + 13 L-serine + 4 L-cysteine + 5 L-histidine + 26 L-isoleucine + 13 L-proline + 16 L-threonine + 5 L-tryptophan + 14 L-tyrosine + 29 L-leucine + 8 L-lysine + 12 L-phenylalanine + 19 L-valine | cytoplasm | - | - | -
r_Q0275_subunit_degradation | 349 H2O + 349 ATP + Q0275_subunit -> 349 H+ + 349 phosphate + 7 L-glutamate + 14 L-methionine + 22 L-alanine + 4 L-glutamine + 349 ADP + 5 L-aspartate + 19 L-glycine + 7 L-arginine + 9 L-asparagine + 16 L-serine + 2 L-cysteine + 15 L-histidine + 18 L-isoleucine + 9 L-proline + 20 L-threonine + 9 L-tryptophan + 15 L-tyrosine + 36 L-leucine + 2 L-lysine + 16 L-phenylalanine + 25 L-valine | cytoplasm | - | - | -
r_YAL039C_subunit_degradation | 349 H2O + 349 ATP + YAL039C_subunit -> 349 H+ + 349 phosphate + 18 L-glutamate + 15 L-methionine + 13 L-alanine + 12 L-glutamine + 349 ADP + 19 L-aspartate + 20 L-glycine + 13 L-arginine + 10 L-asparagine + 29 L-serine + 4 L-cysteine + 8 L-histidine + 7 L-isoleucine + 25 L-proline + 7 L-threonine + 7 L-tryptophan + 4 L-tyrosine + 17 L-leucine + 14 L-lysine + 11 L-phenylalanine + 17 L-valine | cytoplasm | - | - | -
r_YAL044C_subunit_degradation | 221 H2O + 221 ATP + YAL044C_subunit -> 221 H+ + 221 phosphate + 17 L-glutamate + 6 L-methionine + 10 L-alanine + 8 L-glutamine + 221 ADP + 8 L-aspartate + 14 L-glycine + 5 L-arginine + 9 L-asparagine + 12 L-serine + 3 L-histidine + 6 L-isoleucine + 7 L-proline + 14 L-threonine + 3 L-tryptophan + 6 L-tyrosine + 16 L-leucine + 9 L-lysine + 3 L-phenylalanine + 15 L-valine | cytoplasm | - | - | -
r_YAL053W_SP_degradation | 28 H2O + 28 ATP + YAL053W_sp -> 28 H+ + 28 phosphate + L-methionine + 2 L-alanine + 28 ADP + L-glycine + L-arginine + L-asparagine + L-serine + 3 L-cysteine + L-isoleucine + 3 L-threonine + 4 L-leucine + 3 L-phenylalanine + L-valine | cytoplasm | - | - | -
r_YAL062W_subunit_degradation | 594 H2O + 594 ATP + YAL062W_subunit -> 594 H+ + 594 phosphate + 34 L-glutamate + 11 L-methionine + 40 L-alanine + 18 L-glutamine + 594 ADP + 21 L-aspartate + 46 L-glycine + 16 L-arginine + 21 L-asparagine + 37 L-serine + 6 L-cysteine + 4 L-histidine + 30 L-isoleucine + 14 L-proline + 23 L-threonine + 6 L-tryptophan + 15 L-tyrosine + 27 L-leucine + 31 L-lysine + 21 L-phenylalanine + 37 L-valine | cytoplasm | - | - | -
r_YAR015W_subunit_degradation | 397 H2O + 397 ATP + YAR015W_subunit -> 397 H+ + 397 phosphate + 26 L-glutamate + 4 L-methionine + 19 L-alanine + 9 L-glutamine + 397 ADP + 21 L-aspartate + 19 L-glycine + 12 L-arginine + 9 L-asparagine + 20 L-serine + L-cysteine + 6 L-histidine + 22 L-isoleucine + 13 L-proline + 19 L-threonine + 5 L-tryptophan + 12 L-tyrosine + 29 L-leucine + 29 L-lysine + 11 L-phenylalanine + 21 L-valine | cytoplasm | - | - | -
r_YAR035W_subunit_degradation | 893 H2O + 893 ATP + YAR035W_subunit -> 893 H+ + 893 phosphate + 29 L-glutamate + 10 L-methionine + 53 L-alanine + 36 L-glutamine + 893 ADP + 48 L-aspartate + 33 L-glycine + 46 L-arginine + 31 L-asparagine + 56 L-serine + 11 L-cysteine + 19 L-histidine + 32 L-isoleucine + 30 L-proline + 52 L-threonine + 10 L-tryptophan + 27 L-tyrosine + 67 L-leucine + 26 L-lysine + 33 L-phenylalanine + 39 L-valine | cytoplasm | - | - | -
r_YAR071W_SP_degradation | 22 H2O + 22 ATP + YAR071W_sp -> 22 H+ + 22 phosphate + L-methionine + 4 L-alanine + 22 ADP + L-asparagine + 3 L-serine + L-isoleucine + L-tyrosine + 3 L-leucine + L-lysine + 2 L-valine | cytoplasm | - | - | -
r_YBL013W_subunit_degradation | 521 H2O + 521 ATP + YBL013W_subunit -> 521 H+ + 521 phosphate + 16 L-glutamate + 10 L-methionine + 35 L-alanine + 19 L-glutamine + 521 ADP + 20 L-aspartate + 25 L-glycine + 32 L-arginine + 19 L-asparagine + 23 L-serine + 9 L-cysteine + 8 L-histidine + 21 L-isoleucine + 25 L-proline + 23 L-threonine + 2 L-tryptophan + 7 L-tyrosine + 50 L-leucine + 22 L-lysine + 17 L-phenylalanine + 19 L-valine | cytoplasm | - | - | -
r_YBL020W_SP_degradation | 27 H2O + 27 ATP + YBL020W_sp -> 27 H+ + 27 phosphate + 2 L-glutamate + L-methionine + L-alanine + 2 L-glutamine + 27 ADP + L-arginine + L-asparagine + 4 L-serine + L-isoleucine + L-proline + 3 L-threonine + 2 L-leucine + 2 L-lysine | cytoplasm | - | - | -
r_YBL030C_subunit_degradation | 413 H2O + 413 ATP + YBL030C_subunit -> 413 H+ + 413 phosphate + 8 L-glutamate + 11 L-methionine + 34 L-alanine + 10 L-glutamine + 413 ADP + 14 L-aspartate + 35 L-glycine + 15 L-arginine + 9 L-asparagine + 23 L-serine + 4 L-cysteine + 13 L-isoleucine + 10 L-proline + 15 L-threonine + 3 L-tryptophan + 13 L-tyrosine + 34 L-leucine + 27 L-lysine + 20 L-phenylalanine + 21 L-valine | cytoplasm | - | - | -
r_YBL033C_subunit_degradation | 448 H2O + 448 ATP + YBL033C_subunit -> 448 H+ + 448 phosphate + 22 L-glutamate + 7 L-methionine + 22 L-alanine + 14 L-glutamine + 448 ADP + 26 L-aspartate + 31 L-glycine + 25 L-arginine + 20 L-asparagine + 21 L-serine + 7 L-cysteine + 11 L-histidine + 20 L-isoleucine + 13 L-proline + 22 L-threonine + 3 L-tryptophan + 10 L-tyrosine + 35 L-leucine + 16 L-lysine + 6 L-phenylalanine + 15 L-valine | cytoplasm | - | - | -
r_YBL039C_subunit_degradation | 752 H2O + 752 ATP + YBL039C_subunit -> 752 H+ + 752 phosphate + 48 L-glutamate + 18 L-methionine + 30 L-alanine + 15 L-glutamine + 752 ADP + 35 L-aspartate + 48 L-glycine + 21 L-arginine + 20 L-asparagine + 30 L-serine + 8 L-cysteine + 20 L-histidine + 40 L-isoleucine + 23 L-proline + 35 L-threonine + 6 L-tryptophan + 18 L-tyrosine + 55 L-leucine + 45 L-lysine + 19 L-phenylalanine + 46 L-valine | cytoplasm | - | - | -
r_YBL045C_subunit_degradation | 594 H2O + 594 ATP + YBL045C_subunit -> 594 H+ + 594 phosphate + 25 L-glutamate + 7 L-methionine + 38 L-alanine + 19 L-glutamine + 594 ADP + 22 L-aspartate + 26 L-glycine + 15 L-arginine + 36 L-asparagine + 47 L-serine + L-cysteine + 9 L-histidine + 21 L-isoleucine + 13 L-proline + 27 L-threonine + 7 L-tryptophan + 8 L-tyrosine + 53 L-leucine + 31 L-lysine + 20 L-phenylalanine + 33 L-valine | cytoplasm | - | - | -
r_YBL064C_subunit_degradation | 339 H2O + 339 ATP + YBL064C_subunit -> 339 H+ + 339 phosphate + 11 L-glutamate + 3 L-methionine + 17 L-alanine + 11 L-glutamine + 339 ADP + 20 L-aspartate + 11 L-glycine + 11 L-arginine + 12 L-asparagine + 17 L-serine + 3 L-cysteine + 3 L-histidine + 20 L-isoleucine + 15 L-proline + 18 L-threonine + 4 L-tryptophan + 5 L-tyrosine + 17 L-leucine + 25 L-lysine + 18 L-phenylalanine + 21 L-valine | cytoplasm | - | - | -
r_YBL080C_subunit_degradation | 703 H2O + 703 ATP + YBL080C_subunit -> 703 H+ + 703 phosphate + 33 L-glutamate + 13 L-methionine + 29 L-alanine + 29 L-glutamine + 703 ADP + 32 L-aspartate + 24 L-glycine + 25 L-arginine + 30 L-asparagine + 41 L-serine + 3 L-cysteine + 16 L-histidine + 41 L-isoleucine + 25 L-proline + 28 L-threonine + 3 L-tryptophan + 21 L-tyrosine + 65 L-leucine + 40 L-lysine + 22 L-phenylalanine + 22 L-valine | cytoplasm | - | - | -
r_YBL098W_subunit_degradation | 598 H2O + 598 ATP + YBL098W_subunit -> 598 H+ + 598 phosphate + 26 L-glutamate + 17 L-methionine + 28 L-alanine + 12 L-glutamine + 598 ADP + 32 L-aspartate + 28 L-glycine + 26 L-arginine + 17 L-asparagine + 35 L-serine + 7 L-cysteine + 13 L-histidine + 37 L-isoleucine + 15 L-proline + 23 L-threonine + 3 L-tryptophan + 17 L-tyrosine + 48 L-leucine + 37 L-lysine + 24 L-phenylalanine + 16 L-valine | cytoplasm | - | - | -
r_YBL099W_subunit_degradation | 708 H2O + 708 ATP + YBL099W_subunit -> 708 H+ + 708 phosphate + 37 L-glutamate + 4 L-methionine + 61 L-alanine + 26 L-glutamine + 708 ADP + 21 L-aspartate + 47 L-glycine + 35 L-arginine + 18 L-asparagine + 43 L-serine + L-cysteine + 6 L-histidine + 30 L-isoleucine + 21 L-proline + 27 L-threonine + 2 L-tryptophan + 14 L-tyrosine + 65 L-leucine + 29 L-lysine + 15 L-phenylalanine + 44 L-valine | cytoplasm | - | - | -
r_YBR003W_subunit_degradation | 614 H2O + 614 ATP + YBR003W_subunit -> 614 H+ + 614 phosphate + 28 L-glutamate + 9 L-methionine + 35 L-alanine + 13 L-glutamine + 614 ADP + 27 L-aspartate + 24 L-glycine + 28 L-arginine + 21 L-asparagine + 43 L-serine + 5 L-cysteine + 15 L-histidine + 34 L-isoleucine + 27 L-proline + 22 L-threonine + 2 L-tryptophan + 8 L-tyrosine + 57 L-leucine + 34 L-lysine + 17 L-phenylalanine + 25 L-valine | cytoplasm | - | - | -
r_YBR004C_SP_degradation | 27 H2O + 27 ATP + YBR004C_sp -> 27 H+ + 27 phosphate + L-methionine + L-glutamine + 27 ADP + L-glycine + L-arginine + L-serine + 2 L-isoleucine + L-threonine + 2 L-tyrosine + 5 L-leucine + 3 L-phenylalanine + 3 L-valine | cytoplasm | - | - | -
r_YBR026C_subunit_degradation | 494 H2O + 494 ATP + YBR026C_subunit -> 494 H+ + 494 phosphate + 19 L-glutamate + 7 L-methionine + 19 L-alanine + 14 L-glutamine + 494 ADP + 21 L-aspartate + 24 L-glycine + 10 L-arginine + 24 L-asparagine + 41 L-serine + 2 L-cysteine + 5 L-histidine + 25 L-isoleucine + 14 L-proline + 28 L-threonine + 6 L-tryptophan + 13 L-tyrosine + 32 L-leucine + 37 L-lysine + 11 L-phenylalanine + 29 L-valine | cytoplasm | - | - | -
r_YBR034C_subunit_degradation | 452 H2O + 452 ATP + YBR034C_subunit -> 452 H+ + 452 phosphate + 24 L-glutamate + 11 L-methionine + 14 L-alanine + 7 L-glutamine + 452 ADP + 29 L-aspartate + 21 L-glycine + 10 L-arginine + 18 L-asparagine + 25 L-serine + 3 L-cysteine + 12 L-histidine + 25 L-isoleucine + 13 L-proline + 19 L-threonine + 4 L-tryptophan + 16 L-tyrosine + 30 L-leucine + 28 L-lysine + 18 L-phenylalanine + 22 L-valine | cytoplasm | - | - | -
r_YBR035C_subunit_degradation | 296 H2O + 296 ATP + YBR035C_subunit -> 296 H+ + 296 phosphate + 22 L-glutamate + 2 L-methionine + 13 L-alanine + 9 L-glutamine + 296 ADP + 15 L-aspartate + 9 L-glycine + 21 L-arginine + 9 L-asparagine + 12 L-serine + L-cysteine + 4 L-histidine + 14 L-isoleucine + 14 L-proline + 17 L-threonine + 7 L-tryptophan + 6 L-tyrosine + 15 L-leucine + 16 L-lysine + 13 L-phenylalanine + 10 L-valine | cytoplasm | - | - | -
r_YBR036C_SP_degradation | 22 H2O + 22 ATP + YBR036C_sp -> 22 H+ + 22 phosphate + L-methionine + L-glutamine + 22 ADP + L-glycine + 3 L-serine + 2 L-isoleucine + 2 L-threonine + L-tryptophan + L-tyrosine + 2 L-leucine + L-phenylalanine + 2 L-valine | cytoplasm | - | - | -
r_YBR039W_subunit_degradation | 404 H2O + 404 ATP + YBR039W_subunit -> 404 H+ + 404 phosphate + 18 L-glutamate + 12 L-methionine + 32 L-alanine + 11 L-glutamine + 404 ADP + 15 L-aspartate + 13 L-glycine + 14 L-arginine + 21 L-asparagine + 25 L-serine + 2 L-cysteine + 4 L-histidine + 28 L-isoleucine + 11 L-proline + 22 L-threonine + 9 L-tyrosine + 24 L-leucine + 28 L-lysine + 8 L-phenylalanine + 15 L-valine | cytoplasm | - | - | -
r_YBR041W_SP_degradation | 27 H2O + 27 ATP + YBR041W_sp -> 27 H+ + 27 phosphate + L-methionine + L-alanine + L-glutamine + 27 ADP + 2 L-arginine + 2 L-serine + 2 L-isoleucine + L-proline + 5 L-leucine + 3 L-phenylalanine + 3 L-valine | cytoplasm | - | - | -
r_YBR042C_subunit_degradation | 516 H2O + 516 ATP + YBR042C_subunit -> 516 H+ + 516 phosphate + 21 L-glutamate + 5 L-methionine + 18 L-alanine + 10 L-glutamine + 516 ADP + 15 L-aspartate + 21 L-glycine + 15 L-arginine + 18 L-asparagine + 34 L-serine + 4 L-cysteine + 9 L-histidine + 40 L-isoleucine + 16 L-proline + 20 L-threonine + 9 L-tryptophan + 18 L-tyrosine + 49 L-leucine + 35 L-lysine + 20 L-phenylalanine + 21 L-valine | cytoplasm | - | - | -
r_YBR046C_subunit_degradation | 434 H2O + 434 ATP + YBR046C_subunit -> 434 H+ + 434 phosphate + 23 L-glutamate + 4 L-methionine + 25 L-alanine + 10 L-glutamine + 434 ADP + 15 L-aspartate + 27 L-glycine + 9 L-arginine + 12 L-asparagine + 23 L-serine + 2 L-cysteine + 2 L-histidine + 25 L-isoleucine + 14 L-proline + 17 L-threonine + L-tryptophan + 22 L-tyrosine + 32 L-leucine + 34 L-lysine + 13 L-phenylalanine + 25 L-valine | cytoplasm | - | - | -
r_YBR070C_SP_degradation | 27 H2O + 27 ATP + YBR070C_sp -> 27 H+ + 27 phosphate + L-methionine + 3 L-alanine + 27 ADP + L-arginine + 2 L-serine + 2 L-isoleucine + 2 L-threonine + 2 L-tyrosine + 4 L-leucine + L-lysine + 3 L-valine | cytoplasm | - | - | -
r_YBR084W_subunit_degradation | 1267 H2O + 1267 ATP + YBR084W_subunit -> 1267 H+ + 1267 phosphate + 57 L-glutamate + 21 L-methionine + 86 L-alanine + 28 L-glutamine + 1267 ADP + 53 L-aspartate + 73 L-glycine + 42 L-arginine + 41 L-asparagine + 64 L-serine + 8 L-cysteine + 26 L-histidine + 77 L-isoleucine + 52 L-proline + 52 L-threonine + 3 L-tryptophan + 25 L-tyrosine + 83 L-leucine + 78 L-lysine + 29 L-phenylalanine + 78 L-valine | cytoplasm | - | - | -
r_YBR085W_subunit_degradation | 399 H2O + 399 ATP + YBR085W_subunit -> 399 H+ + 399 phosphate + 7 L-glutamate + 12 L-methionine + 30 L-alanine + 11 L-glutamine + 399 ADP + 14 L-aspartate + 35 L-glycine + 13 L-arginine + 10 L-asparagine + 24 L-serine + 4 L-cysteine + 17 L-isoleucine + 5 L-proline + 15 L-threonine + 3 L-tryptophan + 11 L-tyrosine + 29 L-leucine + 28 L-lysine + 21 L-phenylalanine + 19 L-valine | cytoplasm | - | - | -
r_YBR092C_SP_degradation | 22 H2O + 22 ATP + YBR092C_sp -> 22 H+ + 22 phosphate + L-methionine + 4 L-alanine + 22 ADP + L-asparagine + 2 L-serine + L-tyrosine + 2 L-leucine + L-lysine + L-phenylalanine + 4 L-valine | cytoplasm | - | - | -
r_YBR093C_SP_degradation | 22 H2O + 22 ATP + YBR093C_sp -> 22 H+ + 22 phosphate + L-methionine + 4 L-alanine + 22 ADP + L-asparagine + 3 L-serine + L-isoleucine + L-tyrosine + 2 L-leucine + L-lysine + L-phenylalanine + 2 L-valine | cytoplasm | - | - | -
r_YBR110W_SP_degradation | 27 H2O + 27 ATP + YBR110W_sp -> 27 H+ + 27 phosphate + L-glutamate + L-methionine + L-alanine + 27 ADP + L-arginine + L-serine + 4 L-isoleucine + 2 L-proline + L-tryptophan + L-tyrosine + 7 L-leucine + L-phenylalanine | cytoplasm | - | - | -
r_YBR111C_subunit_degradation | 300 H2O + 300 ATP + YBR111C_subunit -> 300 H+ + 300 phosphate + 19 L-glutamate + 7 L-methionine + 10 L-alanine + 10 L-glutamine + 300 ADP + 16 L-aspartate + 16 L-glycine + 12 L-arginine + 9 L-asparagine + 12 L-serine + 4 L-cysteine + 3 L-histidine + 18 L-isoleucine + 11 L-proline + 13 L-threonine + 2 L-tryptophan + 5 L-tyrosine + 19 L-leucine + 21 L-lysine + 8 L-phenylalanine + 17 L-valine | cytoplasm | - | - | -
r_YBR117C_subunit_degradation | 885 H2O + 885 ATP + YBR117C_subunit -> 885 H+ + 885 phosphate + 41 L-glutamate + 13 L-methionine + 53 L-alanine + 27 L-glutamine + 885 ADP + 41 L-aspartate + 61 L-glycine + 28 L-arginine + 26 L-asparagine + 59 L-serine + 3 L-cysteine + 18 L-histidine + 35 L-isoleucine + 34 L-proline + 34 L-threonine + 9 L-tryptophan + 29 L-tyrosine + 57 L-leucine + 40 L-lysine + 30 L-phenylalanine + 44 L-valine | cytoplasm | - | - | -
r_YBR145W_subunit_degradation | 456 H2O + 456 ATP + YBR145W_subunit -> 456 H+ + 456 phosphate + 22 L-glutamate + 6 L-methionine + 31 L-alanine + 10 L-glutamine + 456 ADP + 15 L-aspartate + 40 L-glycine + 9 L-arginine + 14 L-asparagine + 19 L-serine + 10 L-cysteine + 10 L-histidine + 26 L-isoleucine + 16 L-proline + 15 L-threonine + 5 L-tryptophan + 12 L-tyrosine + 21 L-leucine + 22 L-lysine + 13 L-phenylalanine + 36 L-valine | cytoplasm | - | - | -
r_YBR147W_subunit_degradation | 384 H2O + 384 ATP + YBR147W_subunit -> 384 H+ + 384 phosphate + 16 L-glutamate + 9 L-methionine + 16 L-alanine + 11 L-glutamine + 384 ADP + 10 L-aspartate + 16 L-glycine + 7 L-arginine + 16 L-asparagine + 23 L-serine + 6 L-cysteine + L-histidine + 33 L-isoleucine + 14 L-proline + 7 L-threonine + 5 L-tryptophan + 12 L-tyrosine + 42 L-leucine + 16 L-lysine + 19 L-phenylalanine + 18 L-valine | cytoplasm | - | - | -
r_YBR159W_SP_degradation | 27 H2O + 27 ATP + YBR159W_sp -> 27 H+ + 27 phosphate + 2 L-glutamate + 2 L-methionine + L-alanine + 3 L-glutamine + 27 ADP + 2 L-glycine + 2 L-arginine + L-asparagine + L-cysteine + L-isoleucine + L-threonine + 3 L-leucine + 2 L-phenylalanine | cytoplasm | - | - | -
r_YBR161W_SP_degradation | 27 H2O + 27 ATP + YBR161W_sp -> 27 H+ + 27 phosphate + L-glutamate + L-methionine + 2 L-alanine + 27 ADP + L-asparagine + L-serine + L-histidine + 7 L-isoleucine + 4 L-leucine + 3 L-lysine | cytoplasm | - | - | -
r_YBR176W_subunit_degradation | 405 H2O + 405 ATP + YBR176W_subunit -> 405 H+ + 405 phosphate + 15 L-glutamate + 15 L-methionine + 16 L-alanine + 13 L-glutamine + 405 ADP + 15 L-aspartate + 23 L-glycine + 7 L-arginine + 12 L-asparagine + 29 L-serine + 7 L-cysteine + 5 L-histidine + 21 L-isoleucine + 8 L-proline + 24 L-threonine + 3 L-tryptophan + 10 L-tyrosine + 26 L-leucine + 26 L-lysine + 13 L-phenylalanine + 25 L-valine | cytoplasm | - | - | -
r_YBR180W_subunit_degradation | 743 H2O + 743 ATP + YBR180W_subunit -> 743 H+ + 743 phosphate + 20 L-glutamate + 17 L-methionine + 43 L-alanine + 15 L-glutamine + 743 ADP + 20 L-aspartate + 44 L-glycine + 21 L-arginine + 23 L-asparagine + 50 L-serine + 8 L-cysteine + 12 L-histidine + 49 L-isoleucine + 30 L-proline + 30 L-threonine + 10 L-tryptophan + 20 L-tyrosine + 59 L-leucine + 28 L-lysine + 41 L-phenylalanine + 33 L-valine | cytoplasm | - | - | -
r_YBR192W_subunit_degradation | 490 H2O + 490 ATP + YBR192W_subunit -> 490 H+ + 490 phosphate + 25 L-glutamate + 10 L-methionine + 26 L-alanine + 15 L-glutamine + 490 ADP + 7 L-aspartate + 32 L-glycine + 16 L-arginine + 15 L-asparagine + 29 L-serine + 3 L-cysteine + 6 L-histidine + 27 L-isoleucine + 15 L-proline + 27 L-threonine + 8 L-tryptophan + 15 L-tyrosine + 29 L-leucine + 34 L-lysine + 15 L-phenylalanine + 24 L-valine | cytoplasm | - | - | -
r_YBR199W_SP_degradation | 27 H2O + 27 ATP + YBR199W_sp -> 27 H+ + 27 phosphate + L-methionine + 27 ADP + 2 L-arginine + 3 L-serine + 5 L-isoleucine + L-proline + 4 L-leucine + 2 L-lysine + L-phenylalanine + 2 L-valine | cytoplasm | - | - | -
r_YBR204C_subunit_degradation | 487 H2O + 487 ATP + YBR204C_subunit -> 487 H+ + 487 phosphate + 25 L-glutamate + 7 L-methionine + 18 L-alanine + 18 L-glutamine + 487 ADP + 24 L-aspartate + 18 L-glycine + 14 L-arginine + 22 L-asparagine + 19 L-serine + 9 L-cysteine + 10 L-histidine + 23 L-isoleucine + 15 L-proline + 14 L-threonine + 8 L-tryptophan + 10 L-tyrosine + 40 L-leucine + 30 L-lysine + 23 L-phenylalanine + 29 L-valine | cytoplasm | - | - | -
r_YBR221C_subunit_degradation | 475 H2O + 475 ATP + YBR221C_subunit -> 475 H+ + 475 phosphate + 30 L-glutamate + 9 L-methionine + 40 L-alanine + 10 L-glutamine + 475 ADP + 17 L-aspartate + 23 L-glycine + 19 L-arginine + 11 L-asparagine + 27 L-serine + L-cysteine + 4 L-histidine + 20 L-isoleucine + 20 L-proline + 23 L-threonine + L-tryptophan + 12 L-tyrosine + 28 L-leucine + 19 L-lysine + 20 L-phenylalanine + 33 L-valine | cytoplasm | - | - | -
r_YBR229C_SP_degradation | 28 H2O + 28 ATP + YBR229C_sp -> 28 H+ + 28 phosphate + L-methionine + 2 L-alanine + L-glutamine + 28 ADP + L-serine + L-cysteine + L-histidine + 2 L-threonine + L-tryptophan + 4 L-leucine + L-lysine + 4 L-phenylalanine + 3 L-valine | cytoplasm | - | - | -
r_YBR241C_SP_degradation | 27 H2O + 27 ATP + YBR241C_sp -> 27 H+ + 27 phosphate + 3 L-glutamate + 2 L-methionine + L-alanine + 27 ADP + 2 L-glycine + 2 L-arginine + L-asparagine + L-serine + L-isoleucine + 2 L-proline + 3 L-threonine + 2 L-leucine + L-lysine | cytoplasm | - | - | -
r_YBR243C_SP_degradation | 27 H2O + 27 ATP + YBR243C_sp -> 27 H+ + 27 phosphate + L-methionine + L-alanine + L-glutamine + 27 ADP + L-glycine + L-arginine + L-asparagine + 2 L-serine + L-cysteine + 2 L-isoleucine + L-threonine + 2 L-tyrosine + 5 L-leucine + L-lysine + L-phenylalanine | cytoplasm | - | - | -
r_YBR244W_subunit_degradation | 210 H2O + 210 ATP + YBR244W_subunit -> 210 H+ + 210 phosphate + 10 L-glutamate + 3 L-methionine + 3 L-alanine + 11 L-glutamine + 210 ADP + 9 L-aspartate + 13 L-glycine + L-arginine + 8 L-asparagine + 14 L-serine + 4 L-cysteine + 7 L-isoleucine + 5 L-proline + 6 L-threonine + L-tryptophan + 7 L-tyrosine + 15 L-leucine + 22 L-lysine + 13 L-phenylalanine + 11 L-valine | cytoplasm | - | - | -
r_YBR249C_subunit_degradation | 481 H2O + 481 ATP + YBR249C_subunit -> 481 H+ + 481 phosphate + 22 L-glutamate + 9 L-methionine + 37 L-alanine + 14 L-glutamine + 481 ADP + 20 L-aspartate + 35 L-glycine + 17 L-arginine + 24 L-asparagine + 21 L-serine + 5 L-cysteine + 8 L-histidine + 25 L-isoleucine + 15 L-proline + 22 L-threonine + 2 L-tryptophan + 7 L-tyrosine + 31 L-leucine + 23 L-lysine + 9 L-phenylalanine + 25 L-valine | cytoplasm | - | - | -
r_YBR252W_subunit_degradation | 191 H2O + 191 ATP + YBR252W_subunit -> 191 H+ + 191 phosphate + 4 L-glutamate + 4 L-methionine + 16 L-alanine + 7 L-glutamine + 191 ADP + 11 L-aspartate + 17 L-glycine + 7 L-arginine + 3 L-asparagine + 12 L-serine + L-histidine + 11 L-isoleucine + 4 L-proline + 12 L-threonine + 4 L-tyrosine + 7 L-leucine + 8 L-lysine + 4 L-phenylalanine + 16 L-valine | cytoplasm | - | - | -
r_YBR263W_subunit_degradation | 637 H2O + 637 ATP + YBR263W_subunit -> 637 H+ + 637 phosphate + 28 L-glutamate + 15 L-methionine + 39 L-alanine + 19 L-glutamine + 637 ADP + 21 L-aspartate + 43 L-glycine + 20 L-arginine + 18 L-asparagine + 43 L-serine + 4 L-cysteine + 14 L-histidine + 29 L-isoleucine + 25 L-proline + 25 L-threonine + 3 L-tryptophan + 19 L-tyrosine + 44 L-leucine + 35 L-lysine + 18 L-phenylalanine + 29 L-valine | cytoplasm | - | - | -
r_YBR291C_subunit_degradation | 388 H2O + 388 ATP + YBR291C_subunit -> 388 H+ + 388 phosphate + 9 L-glutamate + 8 L-methionine + 27 L-alanine + 7 L-glutamine + 388 ADP + 14 L-aspartate + 28 L-glycine + 14 L-arginine + 8 L-asparagine + 26 L-serine + 4 L-cysteine + 2 L-histidine + 18 L-isoleucine + 11 L-proline + 25 L-threonine + L-tryptophan + 11 L-tyrosine + 30 L-leucine + 23 L-lysine + 14 L-phenylalanine + 20 L-valine | cytoplasm | - | - | -
r_YBR293W_SP_degradation | 27 H2O + 27 ATP + YBR293W_sp -> 27 H+ + 27 phosphate + L-methionine + L-alanine + L-glutamine + 27 ADP + L-asparagine + 4 L-serine + 3 L-isoleucine + L-proline + 4 L-threonine + L-tryptophan + L-tyrosine + 2 L-leucine + L-phenylalanine | cytoplasm | - | - | -
r_YBR296C_SP_degradation | 27 H2O + 27 ATP + YBR296C_sp -> 27 H+ + 27 phosphate + 2 L-methionine + 5 L-alanine + L-glutamine + 27 ADP + 2 L-aspartate + L-histidine + 2 L-isoleucine + L-tyrosine + 3 L-leucine + 4 L-phenylalanine | cytoplasm | - | - | -
r_YCL004W_subunit_degradation | 677 H2O + 677 ATP + YCL004W_subunit -> 677 H+ + 677 phosphate + 19 L-glutamate + 6 L-methionine + 29 L-alanine + 24 L-glutamine + 677 ADP + 22 L-aspartate + 24 L-glycine + 26 L-arginine + 32 L-asparagine + 49 L-serine + 5 L-cysteine + 8 L-histidine + 33 L-isoleucine + 26 L-proline + 34 L-threonine + 7 L-tryptophan + 25 L-tyrosine + 64 L-leucine + 42 L-lysine + 26 L-phenylalanine + 21 L-valine | cytoplasm | - | - | -
r_YCL005W_A_SP_degradation | 27 H2O + 27 ATP + YCL005W_A_sp -> 27 H+ + 27 phosphate + 2 L-methionine + L-alanine + 27 ADP + L-glycine + 4 L-serine + L-isoleucine + L-threonine + L-tyrosine + L-leucine + 3 L-phenylalanine + 6 L-valine | cytoplasm | - | - | -
r_YCL009C_subunit_degradation | 401 H2O + 401 ATP + YCL009C_subunit -> 401 H+ + 401 phosphate + 23 L-glutamate + 8 L-methionine + 25 L-alanine + 12 L-glutamine + 401 ADP + 13 L-aspartate + 13 L-glycine + 21 L-arginine + 13 L-asparagine + 31 L-serine + 6 L-cysteine + 10 L-histidine + 16 L-isoleucine + 17 L-proline + 20 L-threonine + L-tryptophan + 5 L-tyrosine + 34 L-leucine + 10 L-lysine + 6 L-phenylalanine + 26 L-valine | cytoplasm | - | - | -
r_YCL017C_subunit_degradation | 646 H2O + 646 ATP + YCL017C_subunit -> 646 H+ + 646 phosphate + 29 L-glutamate + 14 L-methionine + 50 L-alanine + 11 L-glutamine + 646 ADP + 26 L-aspartate + 35 L-glycine + 29 L-arginine + 20 L-asparagine + 40 L-serine + 6 L-cysteine + 16 L-histidine + 29 L-isoleucine + 21 L-proline + 33 L-threonine + 3 L-tryptophan + 17 L-tyrosine + 42 L-leucine + 29 L-lysine + 15 L-phenylalanine + 33 L-valine | cytoplasm | - | - | -
r_YCL043C_SP_degradation | 36 H2O + 36 ATP + YCL043C_sp -> 36 H+ + 36 phosphate + L-glutamate + L-methionine + 6 L-alanine + 2 L-glutamine + 36 ADP + L-glycine + 6 L-serine + L-tryptophan + 4 L-leucine + L-lysine + 2 L-phenylalanine + 3 L-valine | cytoplasm | - | - | -
r_YCL047C_subunit_degradation | 335 H2O + 335 ATP + YCL047C_subunit -> 335 H+ + 335 phosphate + 14 L-glutamate + 7 L-methionine + 12 L-alanine + 13 L-glutamine + 335 ADP + 16 L-aspartate + 10 L-glycine + 10 L-arginine + 11 L-asparagine + 21 L-serine + 6 L-cysteine + 8 L-histidine + 14 L-isoleucine + 12 L-proline + 7 L-threonine + L-tryptophan + 9 L-tyrosine + 34 L-leucine + 22 L-lysine + 17 L-phenylalanine + 15 L-valine | cytoplasm | - | - | -
r_YCL050C_subunit_degradation | 417 H2O + 417 ATP + YCL050C_subunit -> 417 H+ + 417 phosphate + 29 L-glutamate + 11 L-methionine + 14 L-alanine + 11 L-glutamine + 417 ADP + 19 L-aspartate + 14 L-glycine + 5 L-arginine + 18 L-asparagine + 21 L-serine + 6 L-cysteine + 8 L-histidine + 17 L-isoleucine + 23 L-proline + 23 L-threonine + 2 L-tryptophan + 11 L-tyrosine + 36 L-leucine + 26 L-lysine + 17 L-phenylalanine + 11 L-valine | cytoplasm | - | - | -
r_YCL052C_SP_degradation | 27 H2O + 27 ATP + YCL052C_sp -> 27 H+ + 27 phosphate + L-glutamate + 2 L-methionine + L-alanine + 27 ADP + L-aspartate + L-glycine + 2 L-arginine + 2 L-asparagine + 2 L-histidine + L-isoleucine + L-proline + 2 L-threonine + L-tyrosine + L-leucine + 3 L-valine | cytoplasm | - | - | -
r_YCL064C_subunit_degradation | 468 H2O + 468 ATP + YCL064C_subunit -> 468 H+ + 468 phosphate + 16 L-glutamate + 8 L-methionine + 27 L-alanine + 15 L-glutamine + 468 ADP + 17 L-aspartate + 28 L-glycine + 12 L-arginine + 20 L-asparagine + 27 L-serine + 8 L-cysteine + 6 L-histidine + 35 L-isoleucine + 14 L-proline + 20 L-threonine + 2 L-tryptophan + 10 L-tyrosine + 23 L-leucine + 29 L-lysine + 15 L-phenylalanine + 29 L-valine | cytoplasm | - | - | -
r_YCL069W_SP_degradation | 27 H2O + 27 ATP + YCL069W_sp -> 27 H+ + 27 phosphate + 2 L-methionine + L-alanine + L-glutamine + 27 ADP + 4 L-glycine + L-arginine + L-asparagine + 2 L-serine + L-isoleucine + L-threonine + 3 L-leucine + 4 L-valine | cytoplasm | - | - | -
r_YCR011C_SP_degradation | 32 H2O + 32 ATP + YCR011C_sp -> 32 H+ + 32 phosphate + L-methionine + L-alanine + 32 ADP + L-glycine + 2 L-arginine + 5 L-serine + L-cysteine + L-histidine + L-isoleucine + 3 L-tyrosine + 6 L-leucine + L-phenylalanine + 2 L-valine | cytoplasm | - | - | -
r_YCR024C_subunit_degradation | 639 H2O + 639 ATP + YCR024C_subunit -> 639 H+ + 639 phosphate + 33 L-glutamate + 9 L-methionine + 17 L-alanine + 23 L-glutamine + 639 ADP + 18 L-aspartate + 24 L-glycine + 23 L-arginine + 24 L-asparagine + 44 L-serine + 8 L-cysteine + 14 L-histidine + 31 L-isoleucine + 25 L-proline + 35 L-threonine + 8 L-tryptophan + 20 L-tyrosine + 51 L-leucine + 34 L-lysine + 30 L-phenylalanine + 22 L-valine | cytoplasm | - | - | -
r_YCR024C_A_SP_degradation | 27 H2O + 27 ATP + YCR024C_A_sp -> 27 H+ + 27 phosphate + L-methionine + 2 L-alanine + 27 ADP + 3 L-glycine + L-cysteine + 4 L-isoleucine + L-proline + L-threonine + 4 L-leucine + L-phenylalanine + 3 L-valine | cytoplasm | - | - | -
r_YCR028C_SP_degradation | 27 H2O + 27 ATP + YCR028C_sp -> 27 H+ + 27 phosphate + 4 L-glutamate + 2 L-methionine + L-glutamine + 27 ADP + L-arginine + 5 L-serine + L-histidine + L-isoleucine + L-threonine + 3 L-lysine + 2 L-valine | cytoplasm | - | - | -
r_YCR053W_subunit_degradation | 668 H2O + 668 ATP + YCR053W_subunit -> 668 H+ + 668 phosphate + 36 L-glutamate + 8 L-methionine + 41 L-alanine + 19 L-glutamine + 668 ADP + 32 L-aspartate + 28 L-glycine + 16 L-arginine + 29 L-asparagine + 40 L-serine + 2 L-cysteine + 6 L-histidine + 36 L-isoleucine + 19 L-proline + 31 L-threonine + 4 L-tryptophan + 18 L-tyrosine + 46 L-leucine + 43 L-lysine + 30 L-phenylalanine + 31 L-valine | cytoplasm | - | - | -
r_YCR068W_SP_degradation | 27 H2O + 27 ATP + YCR068W_sp -> 27 H+ + 27 phosphate + L-methionine + L-alanine + 27 ADP + L-glycine + 2 L-arginine + 3 L-serine + L-cysteine + 2 L-histidine + L-isoleucine + 2 L-proline + 4 L-leucine + 2 L-lysine + L-phenylalanine | cytoplasm | - | - | -
r_YDL004W_subunit_degradation | 208 H2O + 208 ATP + YDL004W_subunit -> 208 H+ + 208 phosphate + 14 L-glutamate + 3 L-methionine + 20 L-alanine + 8 L-glutamine + 208 ADP + 2 L-aspartate + 9 L-glycine + 5 L-arginine + 8 L-asparagine + 20 L-serine + L-cysteine + 2 L-histidine + 7 L-isoleucine + 6 L-proline + 5 L-threonine + 2 L-tyrosine + 17 L-leucine + 10 L-lysine + 7 L-phenylalanine + 15 L-valine | cytoplasm | - | - | -
r_YDL024C_SP_degradation | 26 H2O + 26 ATP + YDL024C_sp -> 26 H+ + 26 phosphate + L-methionine + 2 L-alanine + 26 ADP + L-glycine + 2 L-serine + L-cysteine + 2 L-isoleucine + L-proline + 4 L-leucine + 2 L-lysine + L-phenylalanine + 3 L-valine | cytoplasm | - | - | -
r_YDL042C_subunit_degradation | 730 H2O + 730 ATP + YDL042C_subunit -> 730 H+ + 730 phosphate + 26 L-glutamate + 14 L-methionine + 29 L-alanine + 17 L-glutamine + 730 ADP + 34 L-aspartate + 27 L-glycine + 19 L-arginine + 35 L-asparagine + 42 L-serine + 11 L-cysteine + 17 L-histidine + 41 L-isoleucine + 35 L-proline + 30 L-threonine + 3 L-tryptophan + 22 L-tyrosine + 53 L-leucine + 49 L-lysine + 22 L-phenylalanine + 37 L-valine | cytoplasm | - | - | -
r_YDL052C_SP_degradation | 27 H2O + 27 ATP + YDL052C_sp -> 27 H+ + 27 phosphate + L-methionine + 2 L-alanine + 27 ADP + L-glycine + 2 L-arginine + 2 L-serine + L-isoleucine + 2 L-tyrosine + 5 L-leucine + L-phenylalanine + 4 L-valine | cytoplasm | - | - | -
r_YDL066W_subunit_degradation | 556 H2O + 556 ATP + YDL066W_subunit -> 556 H+ + 556 phosphate + 27 L-glutamate + 12 L-methionine + 30 L-alanine + 15 L-glutamine + 556 ADP + 28 L-aspartate + 28 L-glycine + 20 L-arginine + 13 L-asparagine + 29 L-serine + 3 L-cysteine + 8 L-histidine + 34 L-isoleucine + 16 L-proline + 29 L-threonine + 4 L-tryptophan + 17 L-tyrosine + 37 L-leucine + 41 L-lysine + 16 L-phenylalanine + 22 L-valine | cytoplasm | - | - | -
r_YDL067C_subunit_degradation | 76 H2O + 76 ATP + YDL067C_subunit -> 76 H+ + 76 phosphate + 4 L-glutamate + 5 L-methionine + 4 L-alanine + L-glutamine + 76 ADP + 2 L-aspartate + 5 L-glycine + 4 L-arginine + 2 L-asparagine + 2 L-serine + L-histidine + 6 L-isoleucine + L-proline + 3 L-threonine + 3 L-tryptophan + 2 L-tyrosine + 3 L-leucine + 6 L-lysine + 3 L-phenylalanine + 3 L-valine | cytoplasm | - | - | -
r_YDL078C_subunit_degradation | 445 H2O + 445 ATP + YDL078C_subunit -> 445 H+ + 445 phosphate + 20 L-glutamate + 8 L-methionine + 23 L-alanine + 11 L-glutamine + 445 ADP + 15 L-aspartate + 28 L-glycine + 11 L-arginine + 17 L-asparagine + 28 L-serine + L-cysteine + 6 L-histidine + 23 L-isoleucine + 15 L-proline + 16 L-threonine + 7 L-tyrosine + 38 L-leucine + 31 L-lysine + 13 L-phenylalanine + 33 L-valine | cytoplasm | - | - | -
r_YDL080C_subunit_degradation | 791 H2O + 791 ATP + YDL080C_subunit -> 791 H+ + 791 phosphate + 34 L-glutamate + 16 L-methionine + 36 L-alanine + 29 L-glutamine + 791 ADP + 27 L-aspartate + 38 L-glycine + 22 L-arginine + 36 L-asparagine + 42 L-serine + 11 L-cysteine + 13 L-histidine + 43 L-isoleucine + 33 L-proline + 37 L-threonine + 9 L-tryptophan + 23 L-tyrosine + 59 L-leucine + 31 L-lysine + 29 L-phenylalanine + 42 L-valine | cytoplasm | - | - | -
r_YDL085W_subunit_degradation | 708 H2O + 708 ATP + YDL085W_subunit -> 708 H+ + 708 phosphate + 35 L-glutamate + 18 L-methionine + 35 L-alanine + 20 L-glutamine + 708 ADP + 26 L-aspartate + 31 L-glycine + 23 L-arginine + 22 L-asparagine + 38 L-serine + 2 L-cysteine + 7 L-histidine + 32 L-isoleucine + 24 L-proline + 38 L-threonine + 7 L-tryptophan + 22 L-tyrosine + 58 L-leucine + 43 L-lysine + 27 L-phenylalanine + 38 L-valine | cytoplasm | - | - | -
r_YDL120W_subunit_degradation | 226 H2O + 226 ATP + YDL120W_subunit -> 226 H+ + 226 phosphate + 15 L-glutamate + 5 L-methionine + 11 L-alanine + 6 L-glutamine + 226 ADP + 9 L-aspartate + 9 L-glycine + 9 L-arginine + 9 L-asparagine + 14 L-serine + 2 L-cysteine + 5 L-histidine + 8 L-isoleucine + 10 L-proline + 9 L-threonine + 2 L-tryptophan + 4 L-tyrosine + 19 L-leucine + 10 L-lysine + 5 L-phenylalanine + 14 L-valine | cytoplasm | - | - | -
r_YDL131W_subunit_degradation | 572 H2O + 572 ATP + YDL131W_subunit -> 572 H+ + 572 phosphate + 24 L-glutamate + 7 L-methionine + 35 L-alanine + 8 L-glutamine + 572 ADP + 37 L-aspartate + 27 L-glycine + 20 L-arginine + 27 L-asparagine + 27 L-serine + 8 L-cysteine + 12 L-histidine + 38 L-isoleucine + 15 L-proline + 26 L-threonine + L-tryptophan + 12 L-tyrosine + 32 L-leucine + 33 L-lysine + 17 L-phenylalanine + 35 L-valine | cytoplasm | - | - | -
r_YDL142C_subunit_degradation | 367 H2O + 367 ATP + YDL142C_subunit -> 367 H+ + 367 phosphate + 9 L-glutamate + 7 L-methionine + 18 L-alanine + 7 L-glutamine + 367 ADP + 10 L-aspartate + 15 L-glycine + 16 L-arginine + 11 L-asparagine + 21 L-serine + 3 L-cysteine + 2 L-histidine + 24 L-isoleucine + 16 L-proline + 22 L-threonine + 3 L-tryptophan + 15 L-tyrosine + 38 L-leucine + 18 L-lysine + 15 L-phenylalanine + 14 L-valine | cytoplasm | - | - | -
r_YDL171C_subunit_degradation | 2788 H2O + 2788 ATP + YDL171C_subunit -> 2788 H+ + 2788 phosphate + 138 L-glutamate + 45 L-methionine + 152 L-alanine + 64 L-glutamine + 2788 ADP + 139 L-aspartate + 164 L-glycine + 102 L-arginine + 112 L-asparagine + 137 L-serine + 38 L-cysteine + 48 L-histidine + 144 L-isoleucine + 89 L-proline + 114 L-threonine + 25 L-tryptophan + 64 L-tyrosine + 207 L-leucine + 152 L-lysine + 73 L-phenylalanine + 139 L-valine | cytoplasm | - | - | -
r_YDL174C_subunit_degradation | 763 H2O + 763 ATP + YDL174C_subunit -> 763 H+ + 763 phosphate + 34 L-glutamate + 16 L-methionine + 39 L-alanine + 12 L-glutamine + 763 ADP + 45 L-aspartate + 36 L-glycine + 24 L-arginine + 30 L-asparagine + 41 L-serine + 12 L-cysteine + 16 L-histidine + 35 L-isoleucine + 28 L-proline + 38 L-threonine + 7 L-tryptophan + 15 L-tyrosine + 50 L-leucine + 50 L-lysine + 19 L-phenylalanine + 41 L-valine | cytoplasm | - | - | -
r_YDL178W_subunit_degradation | 689 H2O + 689 ATP + YDL178W_subunit -> 689 H+ + 689 phosphate + 39 L-glutamate + 14 L-methionine + 26 L-alanine + 15 L-glutamine + 689 ADP + 29 L-aspartate + 42 L-glycine + 20 L-arginine + 32 L-asparagine + 46 L-serine + 3 L-cysteine + 11 L-histidine + 27 L-isoleucine + 20 L-proline + 17 L-threonine + 3 L-tryptophan + 27 L-tyrosine + 55 L-leucine + 39 L-lysine + 20 L-phenylalanine + 46 L-valine | cytoplasm | - | - | -
r_YDL198C_subunit_degradation | 390 H2O + 390 ATP + YDL198C_subunit -> 390 H+ + 390 phosphate + 11 L-glutamate + 5 L-methionine + 23 L-alanine + 9 L-glutamine + 390 ADP + 11 L-aspartate + 28 L-glycine + 16 L-arginine + 16 L-asparagine + 23 L-serine + L-cysteine + 5 L-histidine + 19 L-isoleucine + 13 L-proline + 15 L-threonine + 3 L-tryptophan + 8 L-tyrosine + 35 L-leucine + 25 L-lysine + 22 L-phenylalanine + 13 L-valine | cytoplasm | - | - | -
r_YDL205C_subunit_degradation | 425 H2O + 425 ATP + YDL205C_subunit -> 425 H+ + 425 phosphate + 25 L-glutamate + 13 L-methionine + 16 L-alanine + 10 L-glutamine + 425 ADP + 25 L-aspartate + 25 L-glycine + 15 L-arginine + 7 L-asparagine + 18 L-serine + 8 L-cysteine + 8 L-histidine + 25 L-isoleucine + 13 L-proline + 16 L-threonine + L-tryptophan + 10 L-tyrosine + 39 L-leucine + 30 L-lysine + 7 L-phenylalanine + 17 L-valine | cytoplasm | - | - | -